Pyruvate metabolism in Streptococcus pneumoniae serotype 1 (strain INV104)
Subsystem of Path2Models BMID000000142242, a genome-scale metabolic model of Streptococcus pneumoniae serotype 1 (strain INV104). It holds 24 reactions and 22 genes.
The model assigns no subsystems; reactions are grouped by the KEGG pathway of their KEGG reaction, so a group may be only a fragment of its pathway. Arrows are two-way because the pipeline did not curate directions.

- methylglyoxal + glutathione ⇌ (R)-S-lactoylglutathionate(1-) in the intracellular. (R)-S-Lactoylglutathione methylglyoxal-lyase (isomerizing) (EC 4.4.1.5), encoded by INV104_08230.
- H(+) + malonyl-CoA(5-) + ADP + phosphate ⇌ acetyl-CoA(4-) + ATP + bicarbonate in the intracellular. Acetyl-CoA:carbon-dioxide ligase (ADP-forming) (EC 6.4.1.2), encoded by INV104_03650 or INV104_03670 or INV104_03680 or INV104_03690.
- dihydrolipoylprotein + acetyl-CoA(4-) ⇌ CoA + [Dihydrolipoyllysine-residue acetyltransferase] S-acetyldihydrolipoyllysine in the intracellular. acetyl-CoA:enzyme N6-(dihydrolipoyl)lysine S-acetyltransferase (EC 2.3.1.12), encoded by INV104_10030 or INV104_10020 or INV104_10040 or INV104_10050.
- H(+) + [Dihydrolipoyllysine-residue acetyltransferase] S-acetyldihydrolipoyllysine + Thiamine diphosphate ⇌ 2-Hydroxyethyl-ThPP + Enzyme N6-(lipoyl)lysine in the intracellular. R03270 (EC 1.2.4.1), encoded by INV104_10040 or INV104_10050 or INV104_10020 or INV104_10030.
- H(+) + H(+) + pyruvate + Thiamine diphosphate ⇌ CO(2) + 2-Hydroxyethyl-ThPP in the intracellular. pyruvate:thiamin diphosphate acetaldehydetransferase (decarboxylating) (EC 1.2.4.1, 2.2.1.6, 4.1.1.1), encoded by INV104_10040 or INV104_10050 or INV104_03830 or INV104_03840 or INV104_10020 or INV104_10030.
- H(+) + oxaloacetate + phosphate ⇌ CO(2) + H2O + phosphoenolpyruvate in the intracellular. phosphate:oxaloacetate carboxy-lyase (adding phosphate;phosphoenolpyruvate-forming) (EC 4.1.1.31), encoded by INV104_09220.
- H(+) + pyruvate + dioxygen + phosphate ⇌ CO(2) + hydrogen peroxide + acetyl phosphate(2-) in the intracellular. Pyruvate:oxygen 2-oxidoreductase (phosphorylating) (EC 1.2.3.3), encoded by INV104_06090.
- CoA + acetyl phosphate(2-) ⇌ acetyl-CoA(4-) + phosphate in the intracellular. acetyl-CoA:phosphate acetyltransferase (EC 2.3.1.8), encoded by INV104_09520.
- H(+) + NADH(2-) + acetyl-CoA(4-) ⇌ CoA + acetaldehyde + NAD(+) in the intracellular. acetaldehyde:NAD+ oxidoreductase (CoA-acetylating) (EC 1.2.1.10), encoded by INV104_17440.
- H(+) + NADH(2-) + pyruvate ⇌ (S)-lactate + NAD(+) in the intracellular. (S)-Lactate:NAD+ oxidoreductase (EC 1.1.1.27), encoded by INV104_10480.
- 2 H(+) + pyruvate + 2 ferrocytochrome c ⇌ (S)-lactate + 2 ferricytochrome c in the intracellular. (S)-Lactate:ferricytochrome-c 2-oxidoreductase (EC 1.1.2.3), encoded by INV104_10480.
- pyruvate + (S)-malate ⇌ (S)-lactate + oxaloacetate in the intracellular. (S)-Lactate:oxaloacetate oxidoreductase (EC 1.1.99.7), encoded by INV104_10480.
- CO(2) + ADP + phosphoenolpyruvate ⇌ ATP + oxaloacetate in the intracellular. ATP:oxaloacetate carboxy-lyase (transphosphorylating;phosphoenolpyruvate-forming) (EC 4.1.1.49), encoded by INV104_09220.
- H(+) + oxaloacetate + GTP ⇌ CO(2) + GDP(2-) + phosphoenolpyruvate in the intracellular. GTP:oxaloacetate carboxy-lyase (adding GTP;phosphoenolpyruvate-forming) (EC 4.1.1.32), encoded by INV104_09220.
- H(+) + CO(2) + reduced ferredoxin + acetyl-CoA(4-) ⇌ CoA + oxidized ferredoxin + pyruvate in the intracellular. pyruvate:ferredoxin 2-oxidoreductase (CoA-acetylating) (EC 1.2.7.-, 1.2.7.1), encoded by INV104_02120 or INV104_03960 or INV104_10020 or INV104_10030 or INV104_10040 or INV104_10050.
- pyruvate + ATP ⇌ H(+) + ADP + phosphoenolpyruvate in the intracellular. ATP:pyruvate 2-O-phosphotransferase (EC 2.7.1.40), encoded by INV104_07650 or INV104_16830.
- pyruvate + ribonucleoside triphosphate ⇌ ribonucleoside diphosphate + phosphoenolpyruvate in the intracellular. NTP:pyruvate O2-phosphotransferase (EC 2.7.1.40), encoded by INV104_07650.
- H(+) + CO(2) + phosphoenolpyruvate + IDP ⇌ ITP(3-) + oxaloacetate in the intracellular. ITP:oxaloacetate carboxy-lyase (adding ITP; phosphoenolpyruvate-forming) (EC 4.1.1.32, 4.1.1.49), encoded by INV104_09220.
- H2O + pyruvate + ATP ⇌ 2 H(+) + AMP + phosphoenolpyruvate + phosphate in the intracellular. ATP:pyruvate,water phosphotransferase (EC 2.7.9.2), encoded by INV104_07650.
- CoA + pyruvate ⇌ acetyl-CoA(4-) + formate in the intracellular. Acetyl-CoA:formate C-acetyltransferase (EC 1.97.1.4, 2.3.1.54), encoded by INV104_02120 or INV104_03960 or INV104_10020 or INV104_10030 or INV104_10040 or INV104_10050.
- H(+) + NADH(2-) + Enzyme N6-(lipoyl)lysine ⇌ dihydrolipoylprotein + NAD(+) in the intracellular. enzyme N6-(dihydrolipoyl)lysine:NAD+ oxidoreductase (EC 1.8.1.4), encoded by INV104_10020 or INV104_10030 or INV104_10040 or INV104_10050.
- acetyl phosphate(2-) + ADP ⇌ acetate + ATP in the intracellular. ATP:acetate phosphotransferase (EC 2.7.2.1, 2.7.2.15), encoded by INV104_17610.
- H2O + acetyl phosphate(2-) ⇌ H(+) + acetate + phosphate in the intracellular. Acetyl phosphate phosphohydrolase (EC 3.6.1.7), encoded by INV104_16970.
- acetyl phosphate(2-) + phosphate ⇌ diphosphate(3-) + acetate in the intracellular. diphosphate:acetate phosphotransferase (EC 2.7.2.12), encoded by INV104_17610.

Genes: INV104_10040, INV104_10050, INV104_03830, INV104_03840, INV104_10020, INV104_10030, INV104_10480, INV104_07650, INV104_16830, INV104_17440, INV104_09520, INV104_17610, INV104_09220, INV104_08230, INV104_02120, INV104_03960, INV104_06090, INV104_03650, INV104_03670, INV104_03680, INV104_03690, INV104_16970